One subsystem of iECSP_1301 (pascalaldo/bigg_models_data), a genome-scale metabolic model of an organism or community that the file does not name: 228 reactions and 180 genes (part 1 of 2).

1. acyl-carrier protein synthase, EC 2.7.8.7
   CoA + apoprotein => H+ + Adenosine 3',5'-bisphosphate + acyl carrier protein  (cytosol)
   Genes: ECSP_4449 or ECSP_3508

2. 4-amino-4-deoxychorismate synthase, EC 2.6.1.85
   chorismate + L-Glutamine => 4-amino-4-deoxychorismate + L-Glutamate  (cytosol)
   Genes: ECSP_4318 and ECSP_2385

3. 4-aminobenzoate synthase, EC 4.1.3.38
   4-amino-4-deoxychorismate => H+ + 4-Aminobenzoate + Pyruvate  (cytosol)
   Genes: ECSP_1397

4. dihydropteroate synthase, EC 2.5.1.15
   4-Aminobenzoate + 6-hydroxymethyl-dihydropterin pyrophosphate => Diphosphate + Dihydropteroate  (cytosol)
   Genes: ECSP_4152

5. dihydrofolate synthase, EC 6.3.2.12, 6.3.2.17
   ATP + Dihydropteroate + L-Glutamate => 7,8-Dihydrofolate + ADP + H+ + Phosphate  (cytosol)
   Genes: ECSP_3190

6. dihydrofolate reductase, EC 1.5.1.3
   7,8-Dihydrofolate + H+ + NADPH <=> 5,6,7,8-Tetrahydrofolate + NADP+  (cytosol)
   Genes: ECSP_2170 or ECSP_0051

7. 1-deoxy-D-xylulose 5-phosphate synthase, EC 2.2.1.7
   H+ + Glyceraldehyde 3-phosphate + Pyruvate => CO2 + 1-deoxy-D-xylulose 5-phosphate  (cytosol)
   Genes: ECSP_0488

8. 1-deoxy-D-xylulose reductoisomerase, EC 1.1.1.267
   H+ + 1-deoxy-D-xylulose 5-phosphate + NADPH => NADP+ + 2-C-methyl-D-erythritol 4-phosphate  (cytosol)
   Genes: ECSP_0172

9. 2-C-methyl-D-erythritol 4-phosphate cytidylyltransferase, EC 2.7.7.60
   2-C-methyl-D-erythritol 4-phosphate + H+ + CTP => Diphosphate + 4-(cytidine 5'-diphospho)-2-C-methyl-D-erythritol  (cytosol)
   Genes: ECSP_3695

10. 4-(cytidine 5'-diphospho)-2-C-methyl-D-erythritol kinase, EC 2.7.1.148
   ATP + 4-(cytidine 5'-diphospho)-2-C-methyl-D-erythritol => ADP + H+ + 2-phospho-4-(cytidine 5'-diphospho)-2-C-methyl-D-erythritol  (cytosol)
   Genes: ECSP_1598

11. 2-C-methyl-D-erythritol 2,4-cyclodiphosphate synthase, EC 4.6.1.12
   2-phospho-4-(cytidine 5'-diphospho)-2-C-methyl-D-erythritol => CMP + 2-C-methyl-D-erythritol 2,4-cyclodiphosphate  (cytosol)
   Genes: ECSP_3694

12. 2C-methyl-D-erythritol 2,4 cyclodiphosphate dehydratase
   2 Flavodoxin reduced + 2-C-methyl-D-erythritol 2,4-cyclodiphosphate + H+ => H2O + 2 flavodoxin semi oxidized + 1-hydroxy-2-methyl-2-(E)-butenyl 4-diphosphate  (cytosol)
   Genes: (ECSP_3863 and ECSP_3455) or (ECSP_0732 and ECSP_3455)

13. 1-hydroxy-2-methyl-2-(E)-butenyl 4-diphosphate reductase (dmpp), EC 1.17.1.2
   1-hydroxy-2-methyl-2-(E)-butenyl 4-diphosphate + NADH + H+ => H2O + NAD+ + Dimethylallyl diphosphate  (cytosol)
   Genes: ECSP_0030

14. dimethylallyltranstransferase, EC 2.5.1.1
   Dimethylallyl diphosphate + Isopentenyl diphosphate => Geranyl diphosphate + Diphosphate  (cytosol)
   Genes: ECSP_0489

15. geranyltranstransferase, EC 2.5.1.10
   Geranyl diphosphate + Isopentenyl diphosphate => Diphosphate + Farnesyl diphosphate  (cytosol)
   Genes: ECSP_0489

16. Heme O synthase, EC 2.5.1.-
   H2O + Farnesyl diphosphate + Protoheme => Diphosphate + Heme O  (cytosol)
   Genes: ECSP_0496

17. Octaprenyl pyrophosphate synthase, EC 2.5.1.90
   5 Isopentenyl diphosphate + Farnesyl diphosphate => 5 Diphosphate + all-trans-Octaprenyl diphosphate  (cytosol)
   Genes: ECSP_4162

18. 1,4-dihydroxy-2-naphthoate octaprenyltransferase, EC 2.5.1.74
   1,4-Dihydroxy-2-naphthoate + H+ + all-trans-Octaprenyl diphosphate => 2-Demethylmenaquinol 8 + CO2 + Diphosphate  (cytosol)
   Genes: ECSP_4995

19. S-adenosylmethione:2-demthylmenaquinole methyltransferase (menaquinone 8), EC 2.1.1.163
   2-Demethylmenaquinol 8 + S-Adenosyl-L-methionine => Menaquinol 8 + H+ + S-Adenosyl-L-homocysteine  (cytosol)
   Genes: ECSP_4888

20. Hydroxybenzoate octaprenyltransferase, EC 2.5.1.39
   4-Hydroxybenzoate + all-trans-Octaprenyl diphosphate => Diphosphate + 3-Octaprenyl-4-hydroxybenzoate  (cytosol)
   Genes: ECSP_5118

21. Octaprenyl-hydroxybenzoate decarboxylase, EC 4.1.1.98
   H+ + 3-Octaprenyl-4-hydroxybenzoate => 2-Octaprenylphenol + CO2  (cytosol)
   Genes: ECSP_4896 and ECSP_3186

22. 2-Octaprenylphenol hydroxylase
   2-Octaprenylphenol + 0.5 O2 => 2-Octaprenyl-6-hydroxyphenol  (cytosol)
   Genes: ECSP_4890

23. 2-octaprenyl-6-hydroxyphenol methylase, EC 2.1.1.222
   2-Octaprenyl-6-hydroxyphenol + S-Adenosyl-L-methionine => H+ + 2-Octaprenyl-6-methoxyphenol + S-Adenosyl-L-homocysteine  (cytosol)
   Genes: ECSP_3105

24. 2-octaprenyl-6-methoxyphenol hydroxylase
   2-Octaprenyl-6-methoxyphenol + 0.5 O2 => 2-Octaprenyl-6-methoxy-1,4-benzoquinol  (cytosol)
   Genes: ECSP_3874

25. 2-Octaprenyl-6-methoxy-benzoquinol methylase, EC 2.1.1.201
   2-Octaprenyl-6-methoxy-1,4-benzoquinol + S-Adenosyl-L-methionine => 2-Octaprenyl-3-methyl-6-methoxy- 1,4-benzoquinol + H+ + S-Adenosyl-L-homocysteine  (cytosol)
   Genes: ECSP_4888

26. 2-Octaprenyl-3-methyl-6-methoxy-1,4-benzoquinol hydroxylase
   0.5 O2 + 2-Octaprenyl-3-methyl-6-methoxy- 1,4-benzoquinol => 2-Octaprenyl-3-methyl-5-hydroxy-6-methoxy-1,4-benzoquinol  (cytosol)
   Genes: ECSP_0713

27. 3-Dimethylubiquinonol 3-methyltransferase, EC 2.1.1.64
   2-Octaprenyl-3-methyl-5-hydroxy-6-methoxy-1,4-benzoquinol + S-Adenosyl-L-methionine => Ubiquinol-8 + H+ + S-Adenosyl-L-homocysteine  (cytosol)
   Genes: ECSP_3105

28. 2-Octaprenyl-3-methyl-6-methoxy-1,4-benzoquinol hydroxylase (anaerobic)
   2 ATP + 2-Octaprenyl-3-methyl-6-methoxy- 1,4-benzoquinol + 3 H2O + NAD+ => 2 ADP + 2-Octaprenyl-3-methyl-5-hydroxy-6-methoxy-1,4-benzoquinol + 3 H+ + NADH + 2 Phosphate  (cytosol)

29. 2-octaprenyl-6-methoxyphenol hydroxylase (anaerobic)
   2 ATP + 3 H2O + NAD+ + 2-Octaprenyl-6-methoxyphenol => 2-Octaprenyl-6-methoxy-1,4-benzoquinol + 2 ADP + 3 H+ + NADH + 2 Phosphate  (cytosol)

30. 2-Octaprenylphenol hydroxylase (anaerobic)
   2-Octaprenylphenol + 2 ATP + 3 H2O + NAD+ => 2 ADP + NADH + 3 H+ + 2-Octaprenyl-6-hydroxyphenol + 2 Phosphate  (cytosol)

31. Undecaprenyl diphosphate synthase, EC 2.5.1, 2.5.1.31, 2.5.1.
   8 Isopentenyl diphosphate + Farnesyl diphosphate => 8 Diphosphate + Undecaprenyl diphosphate  (cytosol)
   Genes: ECSP_0173

32. isopentenyl-diphosphate D-isomerase, EC 5.3.3.2
   Isopentenyl diphosphate <=> Dimethylallyl diphosphate  (cytosol)
   Genes: ECSP_3858

33. 1-hydroxy-2-methyl-2-(E)-butenyl 4-diphosphate reductase (ipdp), EC 1.17.1.2
   NADH + 1-hydroxy-2-methyl-2-(E)-butenyl 4-diphosphate + H+ => H2O + Isopentenyl diphosphate + NAD+  (cytosol)
   Genes: ECSP_0030

34. 2C methyl D erythritol 2 4 cyclodiphosphate dehydratase
   2-C-methyl-D-erythritol 2,4-cyclodiphosphate + NADH => H2O + 1-hydroxy-2-methyl-2-(E)-butenyl 4-diphosphate + NAD+  (cytosol)
   Genes: ECSP_3455

35. Pyridoxine 5'-phosphate synthase
   O-Phospho-4-hydroxy-L-threonine + NAD+ + 1-deoxy-D-xylulose 5-phosphate => CO2 + 2 H2O + NADH + H+ + Pyridoxine 5'-phosphate + Phosphate  (cytosol)
   Genes: ECSP_0057 and ECSP_3509

36. pyridoxine 5'-phosphate oxidase (anaerboic
   NAD+ + Pyridoxine 5'-phosphate => H+ + NADH + Pyridoxal 5'-phosphate  (cytosol)

37. D-alanine transaminase
   D-Alanine + Pyridoxal 5'-phosphate => Pyridoxamine 5'-phosphate + Pyruvate  (cytosol)
   Genes: ECSP_3495 or ECSP_0975

38. hypothetical enyme, EC 3.1.3.74
   H2O + Pyridoxamine 5'-phosphate => Pyridoxamine + Phosphate  (cytosol)

39. pyridoxamine kinase, EC 2.7.1.35
   ATP + Pyridoxamine => ADP + Pyridoxamine 5'-phosphate + H+  (cytosol)
   Genes: ECSP_3366

40. pyridoxamine 5'-phosphate oxidase, EC 1.4.3.5
   H2O + O2 + Pyridoxamine 5'-phosphate => Ammonium + Hydrogen peroxide + Pyridoxal 5'-phosphate  (cytosol)
   Genes: ECSP_2203

41. alanine transaminase
   L-Alanine + Pyridoxal 5'-phosphate => Pyridoxamine 5'-phosphate + Pyruvate  (cytosol)
   Genes: ECSP_0975 or ECSP_3495

42. Pyridoxal 5-phosphate phosphatase, EC 3.1.3.74
   H2O + Pyridoxal 5'-phosphate => Pyridoxal + Phosphate  (cytosol)
   Genes: ECSP_0514 or ECSP_4881 or ECSP_0819

43. pyridoxal kinase, EC 2.7.1.35
   ATP + Pyridoxal => ADP + H+ + Pyridoxal 5'-phosphate  (cytosol)
   Genes: ECSP_2201 or ECSP_3366

44. pyridoxine 5'-phosphate oxidase, EC 1.4.3.5
   O2 + Pyridoxine 5'-phosphate => Hydrogen peroxide + Pyridoxal 5'-phosphate  (cytosol)
   Genes: ECSP_2203

45. Pyridoxine 5-phosphate phosphatase, EC 3.1.3.74
   H2O + Pyridoxine 5'-phosphate => Pyridoxine + Phosphate  (cytosol)
   Genes: ECSP_0819

46. pyridoxine kinase, EC 2.7.1.35
   Pyridoxine + ATP => ADP + H+ + Pyridoxine 5'-phosphate  (cytosol)
   Genes: ECSP_3366

47. thiazole phosphate synthesis
   ATP + IscS with bound sulfur + H+ + dehydroglycine + 1-deoxy-D-xylulose 5-phosphate + NADPH => NADP+ + Diphosphate + CO2 + IscS sulfur acceptor protein + 2 H2O + AMP + 4-Methyl-5-(2-phosphoethyl)-thiazole  (cytosol)
   Genes: ECSP_3474 and ECSP_5062 and ECSP_5060 and ECSP_0491 and thiS

48. thiamine-phosphate diphosphorylase, EC 2.5.1.3
   2-Methyl-4-amino-5-hydroxymethylpyrimidine diphosphate + H+ + 4-Methyl-5-(2-phosphoethyl)-thiazole => Diphosphate + Thiamin monophosphate  (cytosol)
   Genes: ECSP_5063

49. thiamine-phosphate kinase, EC 2.7.4.16
   ATP + Thiamin monophosphate => ADP + Thiamine diphosphate  (cytosol)
   Genes: ECSP_0484

50. thiamin pyrophosphatase, EC 3.6.1, 3.6.1.-, 3.6.1.15
   H2O + Thiamine diphosphate => H+ + Thiamin monophosphate + Phosphate  (cytosol)
   Genes: ECSP_1514

51. ThDP adenylyl transferase, EC 2.7.7
   ADP + H+ + Thiamine diphosphate => Phosphate + adenosine thiamine triphosphate  (cytosol)

52. ISC Cysteine desulfuration
   L-Cysteine + IscS sulfur acceptor protein => L-Alanine + IscS with bound sulfur  (cytosol)
   Genes: ECSP_3474

53. 8-amino-7-oxononanoate synthase, EC 2.3.1.47
   L-Alanine + Pimeloyl-[acyl-carrier protein] => acyl carrier protein + CO2 + 8-Amino-7-oxononanoate  (cytosol)
   Genes: ECSP_0872

54. adenosylmethionine-8-amino-7-oxononanoate transaminase, EC 2.6.1.62
   8-Amino-7-oxononanoate + S-Adenosyl-L-methionine <=> S-Adenosyl-4-methylthio-2-oxobutanoate + 7,8-Diaminononanoate  (cytosol)
   Genes: ECSP_0870

55. dethiobiotin synthase, EC 6.3.3.3
   ATP + CO2 + 7,8-Diaminononanoate => ADP + 3 H+ + Dethiobiotin + Phosphate  (cytosol)
   Genes: ECSP_0874

56. Biotin synthase
   Dethiobiotin + S-Adenosyl-L-methionine + [2Fe-2S] iron-sulfur cluster => 5'-Deoxyadenosine + [2Fe-1S] desulfurated iron-sulfur cluster + H+ + Biotin + L-Methionine  (cytosol)
   Genes: ECSP_0871

57. ISC [2Fe-2S] regeneration
   [2Fe-1S] desulfurated iron-sulfur cluster + IscU scaffold protein + IscS with bound sulfur => 4 H+ + IscS sulfur acceptor protein + IscU with bound [2Fe-2S] cluster  (cytosol)
   Genes: ECSP_3474 and ECSP_3473

58. ISC [2Fe-2S] Synthesis II
   2 IscS with bound sulfur + IscU with bound [2Fe-2S] cluster + 2 Fe2+ + FADH2 => FAD + 2 IscS sulfur acceptor protein + 6 H+ + IscU with two bound [2Fe-2S] clusters  (cytosol)
   Genes: ECSP_4859 and ECSP_3474 and ECSP_3473

59. ISC [4Fe-4S] Reduction
   2 H+ + FADH2 + IscU with two bound [2Fe-2S] clusters => IscU with bound [4Fe-4S] cluster + FAD  (cytosol)
   Genes: ECSP_3473

60. ISC [4Fe-4S] Transfer
   IscU with bound [4Fe-4S] cluster + 4 H+ => [4Fe-4S] iron-sulfur cluster + IscU scaffold protein  (cytosol)
   Genes: ECSP_3472 and ECSP_3473

61. iron-sulfur cluster damage (peroxide, spontaneous)
   Hydrogen peroxide + 2 [4Fe-4S] iron-sulfur cluster + 2 H+ => 2 H2O + 2 [3Fe-4S] damaged iron-sulfur cluster + 2 Fe3+  (cytosol)
   Genes: none (spontaneous)

62. iron-sulfur cluster repair
   [3Fe-4S] damaged iron-sulfur cluster + Fe2+ => [4Fe-4S] iron-sulfur cluster  (cytosol)
   Genes: ECSP_5311

63. iron-sulfur cluster damage (nitrous oxide, spontaneous)
   2 Nitric oxide + 2 [4Fe-4S] iron-sulfur cluster + 2 H+ => H2O + 2 [3Fe-4S] damaged iron-sulfur cluster + Nitrous oxide + 2 Fe3+  (cytosol)
   Genes: none (spontaneous)

64. Fe(III) reduction
   2 Fe3+ + FADH2 => FAD + 2 H+ + 2 Fe2+  (cytosol)
   Genes: ECSP_4897

65. Ferrochelatase, EC 4.99.1.1
   Fe2+ + Protoporphyrin => Protoheme + 2 H+  (cytosol)
   Genes: ECSP_0542

66. ISC [2Fe-2S] Synthesis
   2 IscS with bound sulfur + IscU scaffold protein + FADH2 + 2 Fe2+ => FAD + 2 IscS sulfur acceptor protein + 6 H+ + IscU with bound [2Fe-2S] cluster  (cytosol)
   Genes: ECSP_4859 and ECSP_3474 and ECSP_3473

67. ISC [2Fe-2S] Transfer
   4 H+ + IscU with bound [2Fe-2S] cluster => IscU scaffold protein + [2Fe-2S] iron-sulfur cluster  (cytosol)
   Genes: ECSP_3472 and ECSP_3473

68. SUF [2Fe-2S] Synthesis
   ATP + 2 SufSE with bound sulfur + H2O + FADH2 + SufBCD scaffold complex + 2 Fe2+ => SufBCD with bound [2Fe-2S] cluster + Phosphate + ADP + FAD + 2 SufSE sulfur acceptor complex + 7 H+  (cytosol)
   Genes: ECSP_4859 and ECSP_2250 and ECSP_2249 and ECSP_2248 and ECSP_2246 and ECSP_2247

69. SUF [2Fe-2S] Synthesis II
   SufBCD with bound [2Fe-2S] cluster + H2O + 2 SufSE with bound sulfur + ATP + FADH2 + 2 Fe2+ => ADP + 7 H+ + 2 SufSE sulfur acceptor complex + SufBCD with two bound [2Fe-2S] clusters + FAD + Phosphate  (cytosol)
   Genes: ECSP_4859 and ECSP_2250 and ECSP_2249 and ECSP_2248 and ECSP_2246 and ECSP_2247

70. SUF [4Fe-4S] Reduction
   SufBCD with two bound [2Fe-2S] clusters + 2 H+ + FADH2 => FAD + SufBCD with bound [4Fe-4S] cluster  (cytosol)
   Genes: ECSP_2250 and ECSP_2249 and ECSP_2248

71. SUF [4Fe-4S] Transfer
   4 H+ + SufBCD with bound [4Fe-4S] cluster => SufBCD scaffold complex + [4Fe-4S] iron-sulfur cluster  (cytosol)
   Genes: ECSP_2251 and ECSP_2250 and ECSP_2249 and ECSP_2248

72. Lipoate synthase
   2 S-Adenosyl-L-methionine + NAD+ + [4Fe-4S] iron-sulfur cluster + H+ + octanoate (protein bound) => 2 5'-Deoxyadenosine + [2Fe-2S] iron-sulfur cluster + lipoate (protein bound) + NADH + 2 L-Methionine + 2 Fe2+  (cytosol)
   Genes: ECSP_0681

73. 5'-deoxyadenosine nuclosidase
   5'-Deoxyadenosine + H2O => Adenine + 5'-deoxyribose  (cytosol)
   Genes: ECSP_0160

74. sirohydrochlorin ferrochelatase, EC 4.99.1.4
   sirohydrochlorin + Fe2+ => 3 H+ + Siroheme  (cytosol)
   Genes: ECSP_4326

75. SUF [2Fe-2S] regeneration
   SufSE with bound sulfur + H2O + SufBCD scaffold complex + ATP + [2Fe-1S] desulfurated iron-sulfur cluster => SufBCD with bound [2Fe-2S] cluster + ADP + 5 H+ + SufSE sulfur acceptor complex + Phosphate  (cytosol)
   Genes: ECSP_2250 and ECSP_2249 and ECSP_2248 and ECSP_2246 and ECSP_2247

76. SUF [2Fe-2S] Transfer
   SufBCD with bound [2Fe-2S] cluster + 4 H+ => SufBCD scaffold complex + [2Fe-2S] iron-sulfur cluster  (cytosol)
   Genes: ECSP_2251 and ECSP_2250 and ECSP_2249 and ECSP_2248

77. SUF Cysteine desulfuration
   L-Cysteine + SufSE sulfur acceptor complex => L-Alanine + SufSE with bound sulfur  (cytosol)
   Genes: ECSP_2246 and ECSP_2247

78. MoaD sulfuration (nadh, assumed)
   IscS with bound sulfur + NADH + MoaD Protein with bound AMP => NAD+ + IscS sulfur acceptor protein + MoaD Protein with thiocarboxylate + AMP  (cytosol)
   Genes: ECSP_3474 and ECSP_0880

79. molybdopterin synthase
   2 MoaD Protein with thiocarboxylate + Cu2+ + cyclic pyranopterin monophosphate => 5 H+ + 2 MoaD Protein with carboxylate + molybdopterin  (cytosol)
   Genes: ECSP_0880 and ECSP_0881

80. molybdopterin synthase sulfurylase
   ATP + MoaD Protein with carboxylate + H+ => MoaD Protein with bound AMP + Diphosphate  (cytosol)
   Genes: ECSP_0924

81. molybdopterin adenylyltransferase, EC 2.7.7.75
   ATP + molybdopterin + H+ => adenylated molybdopterin + Diphosphate  (cytosol)
   Genes: ECSP_0009

82. bis-molybdenum cofactor synthase
   adenylated molybdopterin + molybdenum cofactor => Cu2+ + bis-molybdenum cofactor + AMP  (cytosol)
   Genes: ECSP_0925

83. bis-molybdopterin guanine dinucleotide synthase (single GDP)
   bis-molybdenum cofactor + H+ + GTP => bis-molybdopterin mono-guanine dinucleotide + Diphosphate  (cytosol)
   Genes: ECSP_4910 or (ECSP_4910 and ECSP_4909)

84. bis-molybdopterin guanine dinucleotide synthase
   bis-molybdopterin mono-guanine dinucleotide + H+ + GTP => Diphosphate + bis-molybdopterin guanine dinucleotide  (cytosol)
   Genes: ECSP_4910 or (ECSP_4910 and ECSP_4909)

85. tungsten bispterin cofactor synthase
   adenylated molybdopterin + tungsten binding cofactor => tungsten bispterin cofactor + AMP + Cu2+  (cytosol)
   Genes: ECSP_0925

86. tungsten bispterin guanine dinucleotide synthase (single GDP)
   H+ + tungsten bispterin cofactor + GTP => Diphosphate + tungsten bispterin cofactor mono-guanine dinucleotide  (cytosol)
   Genes: ECSP_4910 or (ECSP_4910 and ECSP_4909)

87. tungsten bispterin guanine dinucleotide synthase
   H+ + tungsten bispterin cofactor mono-guanine dinucleotide + GTP => Diphosphate + tungsten bispterin cofactor guanine dinucleotide  (cytosol)
   Genes: ECSP_4910 or (ECSP_4910 and ECSP_4909)

88. molybdenum cofactor synthase
   adenylated molybdopterin + 2 H+ + Molybdate => Cu2+ + H2O + AMP + molybdenum cofactor  (cytosol)
   Genes: ECSP_0925

89. molybdopterin cytidine dinucleotide synthase
   CTP + H+ + molybdenum cofactor => Diphosphate + molybdopterin cytosine dinucleotide  (cytosol)
   Genes: ECSP_3847

90. molybdopterin guanine dinucleotide synthase
   H+ + molybdenum cofactor + GTP => Diphosphate + molybdopterin guanine dinucleotide  (cytosol)
   Genes: ECSP_4910 or (ECSP_4910 and ECSP_4909)

91. tungsten pterin cofactor synthase
   tungstate + 2 H+ + adenylated molybdopterin => Cu2+ + tungsten binding cofactor + H2O + AMP  (cytosol)
   Genes: ECSP_0925

92. thiazole phosphate synthesis
   L-Tyrosine + ATP + L-Cysteine + 1-deoxy-D-xylulose 5-phosphate => L-Alanine + 4-Hydroxy-benzyl-alcohol + Diphosphate + H2O + H+ + CO2 + AMP + 4-Methyl-5-(2-phosphoethyl)-thiazole  (cytosol)
   Genes: ECSP_3474 and ECSP_5062 and (ECSP_5060 and ECSP_5061) and ECSP_0491 and thiS

93. gamma-glutamylcysteine synthetase, EC 6.3.2.2
   ATP + L-Cysteine + L-Glutamate => gamma-L-Glutamyl-L-cysteine + ADP + H+ + Phosphate  (cytosol)
   Genes: ECSP_3635

94. glutathione synthetase, EC 6.3.2.3
   gamma-L-Glutamyl-L-cysteine + ATP + Glycine => ADP + H+ + Reduced glutathione + Phosphate  (cytosol)
   Genes: ECSP_3918

95. formaldehyde glutathione ligase (spontaneous), EC 4.4.1.22
   Reduced glutathione + Formaldehyde <=> hydroxymethylglutathione  (cytosol)
   Genes: none (spontaneous)

96. formaldehyde dehydrogenase, EC 1.1.1, 1.1.1.284
   NAD+ + hydroxymethylglutathione <=> S-Formylglutathione + H+ + NADH  (cytosol)
   Genes: ECSP_0420

97. S-Formylglutathione hydralase, EC 3.1.2.12
   S-Formylglutathione + H2O => Reduced glutathione + H+ + Formate  (cytosol)
   Genes: ECSP_3032 or ECSP_0419

98. glutathione oxidoreductase, EC 1.8.1.7
   H+ + Oxidized glutathione + NADPH <=> NADP+ + 2 Reduced glutathione  (cytosol)
   Genes: ECSP_4480

99. Glutamyl-tRNA synthetase, EC 6.1.1, 6.1.1.17, 6.1.1.24
   ATP + L-Glutamate + tRNA (Glu) => Diphosphate + L-Glutamyl-tRNA(Glu) + AMP  (cytosol)
   Genes: ECSP_3350

100. glutamyl-tRNA reductase, EC 1.2.1.70
   L-Glutamyl-tRNA(Glu) + NADPH + H+ => NADP+ + L-Glutamate 1-semialdehyde + tRNA (Glu)  (cytosol)
   Genes: ECSP_1600

101. glutamate-1-semialdehyde aminotransferase, EC 5.4.3.8
   L-Glutamate 1-semialdehyde <=> 5-Amino-4-oxopentanoate  (cytosol)
   Genes: ECSP_0155

102. porphobilinogen synthase, EC 4.2.1.24
   2 5-Amino-4-oxopentanoate => 2 H2O + H+ + Porphobilinogen  (cytosol)
   Genes: ECSP_0432

103. hydroxymethylbilane synthase, EC 2.5.1.61, 4.3.1.8
   4 Porphobilinogen + H2O => 4 Ammonium + Hydroxymethylbilane  (cytosol)
   Genes: ECSP_4857

104. uroporphyrinogen-III synthase, EC 4.2.1.75
   Hydroxymethylbilane => Uroporphyrinogen III + H2O  (cytosol)
   Genes: ECSP_4856

105. uroporphyrinogen methyltransferase, EC 2.1.1.107
   2 S-Adenosyl-L-methionine + Uroporphyrinogen III => H+ + 2 S-Adenosyl-L-homocysteine + dihydrosirohydrochlorin  (cytosol)
   Genes: ECSP_4855 or ECSP_4326

106. sirohydrochlorin dehydrogenase (NAD), EC 1.3.1.76
   dihydrosirohydrochlorin + NAD+ => sirohydrochlorin + NADH + H+  (cytosol)
   Genes: ECSP_4326

107. Sirohydrochlorin cobaltochelatase, EC 4.99.1.3
   Co2+ + dihydrosirohydrochlorin => 2 H+ + Cobalt-precorrin-2  (cytosol)
   Genes: ECSP_4326

108. uroporphyrinogen decarboxylase (uroporphyrinogen III), EC 4.1.1.37
   Uroporphyrinogen III + 4 H+ => 4 CO2 + Coproporphyrinogen III  (cytosol)
   Genes: ECSP_5067

Subsystem: Cofactor and Prosthetic Group Biosynthesis